Propanoate metabolism in Helicobacter pylori oki128
Subsystem of 1382922.3 (emmamglass/PATHGENN), a genome-scale metabolic model of Helicobacter pylori oki128. It holds 6 reactions and 9 genes.
The model file names no subsystems; reactions are grouped by the subsystem or pathway that their identifiers have in BiGG, VMH, KEGG or MetaCyc, so a group may be only a fragment of its pathway.
Gene identifiers with a prefix, such as hpyd:HPOKI128_03720, appear to be sequence matches in KEGG and can belong to other species.

1. 2-Methylisocitrate Dehydratase (rxn33789_c), EC 4.2.1.99
   cis-2-Methylaconitate + H2O ⇌ Methylisocitrate  (cytosol)
   Genes: hpyd:HPOKI128_03720

2. ATP:propanoate adenyltransferase (rxn35418_c), EC 6.2.1.1, 6.2.1.17
   Propionate + ATP → Propionyladenylate + PPi  (cytosol)
   Genes: lok:Loa_02491 or hpyd:HPOKI128_02110

3. Propionyladenylate:Coa Propionyltransferase (rxn35424_c), EC 6.2.1.1, 6.2.1.17
   CoA + Propionyladenylate ⇌ AMP + H+ + Propionyl-CoA  (cytosol)
   Genes: lok:Loa_02491 or hpyd:HPOKI128_02110

4. 2-oxobutanoate:ferredoxin 2-oxidoreductase (CoA-propanoylating) (rxn14178_c), EC 1.2.7.1, 1.2.7.2
   2-Oxobutyrate + CoA + 2 Oxidizedferredoxin ⇌ CO2 + H+ + Propionyl-CoA + 2 Reducedferredoxin  (cytosol)
   Genes: hef:HPF16_1052 or hpyd:HPOKI128_05245 or heg:HPGAM_05710 or hhp:HPSH112_05500

5. PTAALT-RXN (rxn28107_c), EC 2.3.1.-, 2.3.1.222, 2.3.1.8
   Phosphate + Propionyl-CoA ⇌ Propionyl phosphate + CoA  (cytosol)
   Genes: hpyd:HPOKI128_04340

6. ATP:propanoate phosphotransferase (rxn28091_c), EC 2.7.2.1, 2.7.2.15
   ATP + Propionate ⇌ ADP + Propionyl phosphate  (cytosol)
   Genes: hpyd:HPOKI128_04335

Genes: hpyd:HPOKI128_03720, lok:Loa_02491, hpyd:HPOKI128_02110, hef:HPF16_1052, hpyd:HPOKI128_05245, heg:HPGAM_05710, hhp:HPSH112_05500, hpyd:HPOKI128_04340, hpyd:HPOKI128_04335